One subsystem of blankName (QuantitativeBiology/ai-hackathon-humangem), a genome-scale metabolic model of Homo sapiens: 16 reactions and 14 genes.

reaction | equation | compartment | EC | gene rule | PMID
xylitol:NADP+ oxidoreductase | D-xylose + H+ + NADPH <=> NADP+ + xylitol | cytosol | 1.1.1.21 | AKR1B1 or AKR1B10 | -
xylitol:NAD oxidoreductase | NAD+ + xylitol => H+ + L-xylulose + NADH | cytosol | 1.1.1.15 | PECR or MECR | 13373783
Xylitol:NADP+ 4-oxidoreductase (L-xylulose-forming) | H+ + L-xylulose + NADPH => NADP+ + xylitol | cytosol | 1.1.1.10 | DCXR | 28341, 4397414, 6821187
xylitol:NAD+ 2-oxidoreductase (D-xylulose-forming) | NAD+ + xylitol => D-xylulose + H+ + NADH | cytosol | 1.1.1.9 | SORD | -
ATP:D-xylulose 5-phosphotransferase | ADP + D-xylulose-5-phosphate + H+ <=> ATP + D-xylulose | cytosol | 2.7.1.17 | XYLB | -
L-arabinitol:NAD+ 4-oxidoreductase (L-xylulose-forming) | H+ + L-xylulose + NADH <=> L-arabitol + NAD+ | cytosol | - | - | -
3-Dehydro-L-gulonate carboxy-lyase | 3-dehydro-L-gulonate + H+ <=> CO2 + L-xylulose | cytosol | - | - | -
D-xylose:NADP+ 1-oxidoreductase | D-xylose + NADP+ => D-xylonolactone + H+ + NADPH | cytosol | 1.1.1.179 | DHDH | -
L-Arabitol:NADP+ 1-oxidoreductase | H+ + L-arabinose + NADPH => L-arabitol + NADP+ | cytosol | 1.1.1.21, 1.1.1.2 | AKR7A2 or AKR1B1 or AKR1A1 | -
L-gulonate:NADP+ 6-oxidoreductase | glucuronate + H+ + NADPH <=> L-gulonate + NADP+ | endoplasmic reticulum | - | AKR1A1 | -
L-Gulonate:NAD+ 3-oxidoreductase | 3-dehydro-L-gulonate + H+ + NADH <=> L-gulonate + NAD+ | cytosol | - | CRYL1 | -
L-gulonate:NADP+ 6-oxidoreductase | glucuronate + H+ + NADPH <=> L-gulonate + NADP+ | cytosol | 1.1.1.2 | AKR1A1 | 1748675
ATP:D-ribulose 5-phosphotransferase | ATP + D-ribulose => ADP + H+ + ribulose-5-phosphate | cytosol | - | RBKS | -
MAR08727 | H2O + UDP-glucuronate => D-glucuronate 1-phosphate + 2 H+ + UMP | cytosol | 2.4.1.117 | ALG5 | -
MAR08728 | D-glucuronate 1-phosphate + H2O => glucuronate + Pi | cytosol | - | - | -
UDP-glucuronate glucuronohydrolase | H2O + UDP-glucuronate => glucuronate + H+ + UDP | cytosol | 4.1.1.35 | UXS1 | -

Genes: DCXR, PECR, MECR, AKR1B1, AKR1B10, SORD, DHDH, XYLB, AKR7A2, AKR1A1, CRYL1, RBKS, ALG5, UXS1

Subsystem: Pentose and glucuronate interconversions